filtered-Reactions.tbl (DriesClose/Validation-PaRMMoSaHN): NADH to cytochrome bo oxidase electron transfer I
Organism: an organism or community that the file does not name
13 reactions and 4 genes.

- H+ + NADH + Menaquinone 7 -> NAD + mql7 in the cytosol. quinone reductase (EC 7.1.1.2, 1.6.5.3), encoded by MAHDIM_00650 or MAHDIM_02340.
- H+ + NADH + Q -> NAD + QH2 in the cytosol. NADH:ubiquinone oxidoreductase (EC 7.1.1.2, 1.6.5.3), encoded by MAHDIM_02340 or MAHDIM_04855 or MAHDIM_04860.
- 5 H+ [cytosol] + NADH [cytosol] + Ubiquinone-8 [cytosol] <-> NAD [cytosol] + 4 H+ [extracellular space] + Ubiquinol-8 [cytosol]. NADH dehydrogenase (ubiquinone-8 & 3 protons) (periplasm) (EC 7.1.1.2, 1.6.5.3), encoded by MAHDIM_02340.
- H+ + NADH + Ubiquinone-8 -> NAD + Ubiquinol-8 in the cytosol. dihydronicotinamide adenine dinucleotide-coenzyme Q reductase (EC 7.1.1.2, 1.6.5.3), encoded by MAHDIM_02340.
- H+ + NADH + Ubiquinone-6 -> NAD + Ubiquinol-6 in the cytosol. Complex I dehydrogenase (EC 7.1.1.2, 1.6.5.3), encoded by MAHDIM_02340.
- 5 H+ [cytosol] + NADH [cytosol] + Menaquinone 7 [cytosol] -> NAD [cytosol] + 4 H+ [extracellular space] + mql7 [cytosol]. NADH dehydrogenase (menaquinone-7 & 4 protons) (EC 7.1.1.2, 1.6.5.3), encoded by MAHDIM_02340.
- 5 H+ [cytosol] + NADH [cytosol] + methylmenaquinone 7 [cytosol] <-> NAD [cytosol] + 4 H+ [extracellular space] + methymenaquinol 7 [cytosol]. NADH dehydrogenase (methylmenaquinone-7 & 4 protons) (EC 7.1.1.2, 1.6.5.3), encoded by MAHDIM_02340.
- H+ + NADH + Menaquinone 8 -> NAD + Menaquinol 8 in the cytosol. NADH dehydrogenase (menaquinone-8 & 0 protons) (EC 7.1.1.2, 1.6.5.3), encoded by MAHDIM_02340.
- NAD [cytosol] + 3 H+ [extracellular space] + Menaquinol 8 [cytosol] -> 4 H+ [cytosol] + NADH [cytosol] + Menaquinone 8 [cytosol]. NADH dehydrogenase (menaquinone-8 & 3 protons) (periplasm) (EC 7.1.1.2, 1.6.5.3), encoded by MAHDIM_02340.
- 3 H+ [cytosol] + NADH [cytosol] + Menaquinone 8 [cytosol] -> NAD [cytosol] + 2 H+ [extracellular space] + Menaquinol 8 [cytosol]. NADH dehydrogenase (menaquinone-8 & 2 protons) (EC 7.1.1.2, 1.6.5.3), encoded by MAHDIM_02340.
- NAD [cytosol] + 3 H+ [extracellular space] + 2-Demethylmenaquinol 8 [cytosol] -> 4 H+ [cytosol] + NADH [cytosol] + 2-Demethylmenaquinone 8 [cytosol]. NADH dehydrogenase (demethylmenaquinone-8 & 3 protons) (periplasm) (EC 7.1.1.2, 1.6.5.3), encoded by MAHDIM_02340.
- H+ + NADH + 2-Demethylmenaquinone 8 -> NAD + 2-Demethylmenaquinol 8 in the cytosol. quinone reductase (EC 7.1.1.2, 1.6.5.3), encoded by MAHDIM_00650 or MAHDIM_02340.
- 3.8 H+ [cytosol] + NADH [cytosol] + 2-Demethylmenaquinone 8 [cytosol] -> NAD [cytosol] + 2.8 H+ [extracellular space] + 2-Demethylmenaquinol 8 [cytosol]. NADH dehydrogenase (demethylmenaquinone-8 & 2.8 protons) (EC 7.1.1.2, 1.6.5.3), encoded by MAHDIM_02340.

Genes: MAHDIM_00650, MAHDIM_02340, MAHDIM_04855, MAHDIM_04860